Path2Models BMID000000141569: Biosynthesis of unsaturated fatty acids
Organism: Fervidobacterium pennivorans (strain DSM 9078 / Ven5)
5 reactions and 5 genes.
The model assigns no subsystems; reactions are grouped by the KEGG pathway of their KEGG reaction, so a group may be only a fragment of its pathway. Arrows are two-way because the pipeline did not curate directions.

1. R07764, EC 4.2.1.134
   H2O + (2E)-Octadecenoyl-[acp] <-> 3-Hydroxyoctadecanoyl-[acp]  (intracellular)
   Genes: Ferpe_0890
   KEGG R07764

2. R07763, EC 1.1.1.100
   H(+) + 3-Oxostearoyl-[acp] + NADPH <-> 3-Hydroxyoctadecanoyl-[acp] + NADP(+)  (intracellular)
   Genes: Ferpe_0221 or Ferpe_0886
   KEGG R07763

3. R07759, EC 1.1.1.-, 1.1.1.211, 1.1.1.330
   H(+) + 3-oxooctadecanoyl-CoA(4-) + NADPH <-> 3-hydroxyoctadecanoyl-CoA(4-) + NADP(+)  (intracellular)
   Genes: Ferpe_0221 or Ferpe_0886
   KEGG R07759

4. R07762, EC 2.3.1.179, 2.3.1.199, 2.3.1.41
   CO(2) + 3-Oxostearoyl-[acp] + holo-[acyl-carrier protein] <-> carboxyacetyl-[acyl-carrier protein] + palmitoyl-[acyl-carrier protein]  (intracellular)
   Genes: Ferpe_0891
   KEGG R07762

5. R07765, EC 1.3.1.93
   H(+) + NADH(2-) + (2E)-Octadecenoyl-[acp] <-> Octadecanoyl-[acyl-carrier protein] + NAD(+)  (intracellular)
   Genes: Ferpe_0889
   KEGG R07765

Genes: Ferpe_0890, Ferpe_0891, Ferpe_0221, Ferpe_0886, Ferpe_0889